Pathway: Selenocompound metabolism - Cobetia sp. cqz5-12
KEGG pathway cobc00450
Organism: Cobetia sp. cqz5-12 (Prokaryotes > Bacteria > other Gammaproteobacteria > Cobetia)
Genes are placed on KEGG's reference pathway by orthology. The organism may not use every step.
Only part of this genome's gene assignments is listed here.
Class: Metabolism > Metabolism of other amino acids

[Reactions]
  L-Selenocysteine => L-Alanine + Hydrogen selenide. L-Selenocysteine + Reduced acceptor <=> Hydrogen selenide + L-Alanine + Acceptor (R03599, EC 4.4.1.16). Catalysed by cysteine desulfurase / selenocysteine lyase: F8A90_05385.
  Hydrogen selenide => Selenophosphoric acid. ATP + Hydrogen selenide + H2O <=> AMP + Selenophosphoric acid + Orthophosphate (R03595, EC 2.7.9.3). Catalysed by selenide, water dikinase: selD (F8A90_08420).
  Selenate => Adenylyl selenate. ATP + Selenate <=> Diphosphate + Adenylyl selenate (R04929, EC 2.7.7.4). Catalysed by bifunctional enzyme CysN/CysC: cysN (F8A90_10975); sulfate adenylyltransferase subunit 1: cysN (F8A90_05205); sulfate adenylyltransferase subunit 2: cysD (F8A90_05200), cysD (F8A90_10980).
  L-Selenocystathionine => Selenohomocysteine. L-Selenocystathionine + H2O <=> Selenohomocysteine + Ammonia + Pyruvate (R04941, EC 4.4.1.13). Catalysed by cysteine-S-conjugate beta-lyase: F8A90_16155.
  Selenohomocysteine => L-Selenomethionine. Selenohomocysteine + 5-Methyltetrahydropteroyltri-L-glutamate <=> L-Selenomethionine + Tetrahydropteroyltri-L-glutamate (R09365, EC 2.1.1.13, 2.1.1.14). Catalysed by 5-methyltetrahydrofolate--homocysteine methyltransferase: metH (F8A90_09040); 5-methyltetrahydropteroyltriglutamate--homocysteine methyltransferase: F8A90_06475.
  L-Selenomethionine => Selenomethionyl-tRNA(Met). ATP + L-Selenomethionine + tRNA(Met) <=> AMP + Diphosphate + Selenomethionyl-tRNA(Met) (R04773, EC 6.1.1.10). Catalysed by methionyl-tRNA synthetase: metG (F8A90_11810).
  Selenite => Hydrogen selenide. Hydrogen selenide + 3 NADP+ + 3 H2O <=> Selenite + 3 NADPH + 5 H+ (R03596, EC 1.8.1.9). Catalysed by thioredoxin reductase (NADPH): trxB (F8A90_10260), trxB (F8A90_15780).
  Methylselenic acid => Methaneselenol. 2 NADPH + 2 H+ + Methylselenic acid <=> 2 NADP+ + 2 H2O + Methaneselenol (R09372, EC 1.8.1.9). Catalysed by thioredoxin reductase (NADPH): trxB.
